Streptococcus_danieliae_DSM22233.comb (thh32/MiMiC2): Nicotinate and nicotinamide metabolism
Organism: Streptococcus danieliae
3 reactions.
The model file names no subsystems; reactions are grouped by the subsystem or pathway that their identifiers have in BiGG, VMH, KEGG or MetaCyc, so a group may be only a fragment of its pathway.

1. NADP+ 2'-phosphohydrolase, EC 3.1.3.2
   H2O + NADP => Phosphate + NAD  (cytosol)
   KEGG R00118; MetaNetX MNXR101798

2. ATP:nicotinamide-nucleotide adenylyltransferase, EC 2.7.7.18
   ATP + Nicotinamide ribonucleotide <=> NAD + PPi  (cytosol)
   KEGG R00137; MetaNetX MNXR95841

3. Nicotinamide-D-ribonucleotide amidohydrolase, EC 3.5.1.42
   H2O + Nicotinamide ribonucleotide => NH3 + Nicotinate ribonucleotide  (cytosol)
   KEGG R02322; MetaNetX MNXR101969